469618.10 (emmamglass/Bacterial_Pathogens_GENRE_Database): Exchange and demand reactions
Organism: Fusobacterium varium ATCC 27725
40 reactions.

Boundary reactions, extracellular, both ways: Na+; Mg; Squalene 2,3-oxide; Nitrite; 3-Methyl-2-oxobutanoate; ProtoporphyrinogenIX; TPP; Co3+; Mn2+; Dethiobiotin; Ca2+; Fe2+; K+; mql7; H+; H2O; L-Alanine; L-Arginine; L-Asparagine; L-Aspartate; L-Cysteine; L-Glutamine; L-Glutamate; Glycine; L-Histidine; L-Isoleucine; L-Leucine; L-Lysine; L-Methionine; L-Phenylalanine; L-Proline; L-Serine; L-Threonine; L-Tryptophan; L-Tyrosine; L-Valine; D-Glucose; Co2+; Cl-.

Boundary reactions, cytosol, leaves the system: Biomass.